Prevotella_stercorea_DSM_18206 (opencobra/cobratoolbox): Phenylalanine metabolism
Organism: Leyella stercorea DSM 18206
8 reactions and 8 genes.

1. 3-deoxy-D-arabino-heptulosonate 7-phosphate synthetase, EC 2.5.1.54
   D-Erythrose 4-phosphate + H2O + Phosphoenolpyruvate => 2-Dehydro-3-deoxy-D-arabino-heptonate 7-phosphate + phosphate  (cytosol)
   Genes: g.23116.CDS.2363 and unknown genes

2. 3-dehydroquinate synthase, EC 4.2.3.4
   2-Dehydro-3-deoxy-D-arabino-heptonate 7-phosphate => 3-Dehydroquinate + phosphate  (cytosol)
   Genes: g.23116.CDS.466

3. 3-dehydroquinate dehydratase, irreversible, EC 4.2.1.10
   3-Dehydroquinate => 3-Dehydroshikimate + H2O  (cytosol)
   Genes: g.23116.CDS.1694

4. shikimate dehydrogenase, EC 1.1.1.25, 1.1.1.282
   3-Dehydroshikimate + H+ + NADPH <=> NADP+ + Shikimate  (cytosol)
   Genes: g.23116.CDS.1274

5. shikimate kinase, EC 2.7.1.71
   ATP + Shikimate => ADP + H+ + Shikimate 5-phosphate  (cytosol)
   Genes: g.23116.CDS.2082

6. 3-phosphoshikimate 1-carboxyvinyltransferase, EC 2.5.1.19
   Phosphoenolpyruvate + Shikimate 5-phosphate <=> 5-O-(1-Carboxyvinyl)-3-phosphoshikimate + phosphate  (cytosol)
   Genes: g.23116.CDS.2331

7. chorismate synthase, EC 4.2.3.5
   5-O-(1-Carboxyvinyl)-3-phosphoshikimate => chorismate + phosphate  (cytosol)
   Genes: g.23116.CDS.784

8. Phenylalanine Transaminase, EC 2.6.1.1, 2.6.1.5, 2.6.1.57
   2-Oxoglutarate + L-phenylalanine <=> L-glutamate(1-) + keto-phenylpyruvate  (cytosol)
   Genes: g.23116.CDS.2360 and unknown gene

Genes: g.23116.CDS.784, g.23116.CDS.2363, g.23116.CDS.466, g.23116.CDS.1694, g.23116.CDS.2360, g.23116.CDS.2331, g.23116.CDS.1274, g.23116.CDS.2082